One subsystem of AGORA 1.03 Salmonella enterica enterica sv Typhimurium LT2, a genome-scale metabolic model of Salmonella enterica enterica sv Typhimurium LT2: 11 reactions and 29 genes.

- Menaquinol 8 + Phosphoadenosine phosphosulfate -> 2 H+ + Menaquinone 8 + adenosine 3,5-bismonophosphate(4-) + Sulfite in the cytosol. Adenosine phosphosulfate reductase (Menaquinol), encoded by 99287.1.peg.2842.
- 3 Oxidized ferredoxin + 3 H2O + Hydrogen sulfide <-> 3 Reduced ferredoxin + 2 H+ + Sulfite in the cytosol. Sulfite reductase (ferredoxin), encoded by 99287.1.peg.2843 and 99287.1.peg.2844.
- 5 H+ + 3 NADPH + Sulfite -> 3 H2O + Hydrogen sulfide + 3 NADP+ in the cytosol. sulfite reductase (NADPH2), encoded by STM2548 and STM2549 and STM2550.
- hydrogen cyanide + thiosulfate(2-) <-> H+ + Sulfite + thiocyanate in the cytosol. Thiosulfate Sulfurtransferase, encoded by 99287.1.peg.3404.
- 2-Demethylmenaquinol 8 [cytosol] + Dimethyl sulfoxide [extracellular space] -> 2-Demethylmenaquinone 8 [cytosol] + Dimethyl sulfide [extracellular space] + H2O [extracellular space]. Dimethyl sulfoxide reductase (2-demethylmenaquinone), encoded by (STM0964 and STM0965 and STM0966) or (STM2530 and STM2529 and STM2528) or (STM4305.S and STM4306 and STM4307) or (TM0611 and STM0612 and STM0613) or (STM1499 and STM1498 and STM1497 and STM1496).
- Dimethyl sulfoxide [extracellular space] + Menaquinol 8 [cytosol] -> Dimethyl sulfide [extracellular space] + H2O [extracellular space] + Menaquinone 8 [cytosol]. Dimethyl sulfoxide reductase (Menaquinol), encoded by (STM0964 and STM0965 and STM0966) or (STM2530 and STM2529 and STM2528) or (STM4305.S and STM4306 and STM4307) or (TM0611 and STM0612 and STM0613) or (STM1499 and STM1498 and STM1497 and STM1496).
- ATP + GTP + H2O + sulfate -> 5-adenylyl sulfate(2-) + GDP + phosphate + Diphosphate in the cytosol. Sulfate adenyltransferase (EC 2.7.7.4), encoded by 99287.1.peg.2830 and 99287.1.peg.2831.
- 2-Demethylmenaquinol 8 [cytosol] + Tetrathionate [extracellular space] -> 2-Demethylmenaquinone 8 [cytosol] + 2 H+ [cytosol] + 2 thiosulfate(2-) [extracellular space]. Tetrathionate reductase (2-demethylmenaquinone), encoded by STM1385 and STM1384 and STM1383.
- Menaquinol 8 [cytosol] + Tetrathionate [extracellular space] -> 2 H+ [cytosol] + Menaquinone 8 [cytosol] + 2 thiosulfate(2-) [extracellular space]. Tetrathionate reductase (Menaquinol), encoded by STM1385 and STM1384 and STM1383.
- H2O + Phosphoadenosine phosphosulfate + Reduced thioredoxin -> AMP + 2 H+ + phosphate + Sulfite + Oxidized thioredoxin in the cytosol. AMP,sulfite:thioredoxin-disulfide oxidoreductase(adenosine-5-phosphosulfate-forming), encoded by 99287.1.peg.2842.
- H+ + NADPH + Oxidized thioredoxin <-> NADP+ + Reduced thioredoxin in the cytosol. Thioredoxin reductase (EC 1.8.1.9), encoded by 99287.1.peg.924.

Genes: 99287.1.peg.2842, STM0964, STM0965, STM0966, STM2530, STM2529, STM2528, STM4305.S, STM4306, STM4307, TM0611, STM0612, STM0613, STM1499, STM1498, STM1497, STM1496, 99287.1.peg.2843, 99287.1.peg.2844, 99287.1.peg.2830, 99287.1.peg.2831, STM2548, STM2549, STM2550, 99287.1.peg.3404, 99287.1.peg.924, STM1385, STM1384, STM1383

Subsystem: Sulfur metabolism